superpathway of chorismate metabolism in Massilia sp. WF1
Subsystem of 1406431.0 (lanl/friendlyNets), a genome-scale metabolic model of Massilia sp. WF1. It holds 6 reactions and 4 genes.
The model file names no subsystems; reactions are grouped by the subsystem or pathway that their identifiers have in BiGG, VMH, KEGG or MetaCyc, so a group may be only a fragment of its pathway.

reaction | equation | compartment | EC | gene rule | PMID
5-demethylubiquinone-8 methyltransferase | 2-Octaprenyl-3-methyl-5-hydroxy-6-methoxy-1,4-benzoquinol + S-Adenosyl-L-methionine <=> S-Adenosyl-homocysteine + H+ + Ubiquinol-8 | cytosol | 2.1.1.64 | WP_047823382.1 | -
2-Octaprenyl-6-methoxy-benzoquinol methylase | 2-Octaprenyl-6-methoxy-1,4-benzoquinol + S-Adenosyl-L-methionine <=> 2-Octaprenyl3-methyl-6-methoxy- 1,4-benzoquinol + S-Adenosyl-homocysteine + H+ | cytosol | 2.1.1.201 | WP_047826892.1 | -
2-octaprenyl-3-methyl-6-methoxy-1,4-benzoquinol hydroxylase | O2 + 2-Octaprenyl3-methyl-6-methoxy- 1,4-benzoquinol + A(H2) => H2O + 2-Octaprenyl-3-methyl-5-hydroxy-6-methoxy-1,4-benzoquinone + an oxidized electron carrier | cytosol | 1.14.-.-, 1.14.99.60 | - | -
GTP 7,8-8,9-dihydrolase | H2O + GTP => Formate + H+ + 7,8-Dihydroneopterin 3'-triphosphate | cytosol | 3.5.4.16 | WP_047821204.1 or WP_047826720.1 | -
1,4-dihydroxy-2-naphthoate octaprenyltransferase | 1-4-Dihydroxy-2-naphthoate + Farnesylfarnesylgeraniol => CO2 + PPi + 2-Demethylmenaquinol 8 | cytosol | 2.5.1.74 | - | -
2-OCTAPRENYL-6-METHOXYPHENOL-HYDROX-RXN | NADPH + O2 + H+ + 2-Octaprenyl-6-methoxyphenol => H2O + NADP + 2-Octaprenyl-6-methoxy-1,4-benzoquinol | cytosol | 1.14.13.- | - | -